One subsystem of 1122157.5 (emmamglass/ProbioticsAndWomensHealth), a genome-scale metabolic model of Laribacter hongkongensis DSM 14985: 7 reactions and 13 genes.
The model file names no subsystems; reactions are grouped by the subsystem or pathway that their identifiers have in BiGG, VMH, KEGG or MetaCyc, so a group may be only a fragment of its pathway.
The model names genes by KEGG entries, such as sufl:FIL70_14010. These are probably homologs, not this organism's own genes.

- o-Aminomuconate + H2O → 4-Oxalocrotonate + NH3 in the cytosol. 2-Aminomuconate Aminohydrolase (EC 3.5.99.5), encoded by sufl:FIL70_14010 or lyt:DWG18_05825 or ncb:C0V82_23415.
- 3-Indoleacetonitrile + 2 H2O ⇌ Indoleacetate + NH3 in the cytosol. 3-Indoleacetonitrile aminohydrolase (EC 3.5.5.1), encoded by dar:Daro_3329.
- Indoleacetaldehyde + H2O + NAD ⇌ NADH + 2 H+ + Indoleacetate in the cytosol. Indole-3-acetaldehyde:NAD+ oxidoreductase (EC 1.2.1.3), encoded by bxe:Bxe_A0172 or sld:T261_0279.
- 5-Hydroxyindoleacetaldehyde + H2O + NAD ⇌ 5-Hydroxyindoleacetate + NADH + 2 H+ in the cytosol. 5-Hydroxyindoleacetaldehyde:NAD+ oxidoreductase (EC 1.2.1.3), encoded by bxe:Bxe_A0172 or sld:T261_0279.
- 2 3-Hydroxyanthranilate + 4 O2 → 2 O2- + Cinnavalininate + 2 H2O2 + 2 H+ in the cytosol. Hydorogen-peroxide:hydrogen-peroxide oxidoreductase (EC 1.11.1.21, 1.11.1.6), encoded by lhk:LHK_02436 or lhk:LHK_01264 or lhk:LHK_01300.
- Indole-3-acetamide + H2O → NH3 + Indoleacetate in the cytosol. Indole Acetamide Hydrolase (EC 3.5.1.4), encoded by est:DN752_21550 or vei:Veis_0353 or lagg:B0E33_10030.
- NAD + CoA + 2-Oxoadipate ⇌ NADH + CO2 + Glutaryl-CoA in the cytosol. 2-Oxoadipate Dehydrogenase Complex (EC 1.2.4.2, 1.8.1.4, 2.3.1.61), encoded by lhk:LHK_02416.

Subsystem: Tryptophan metabolism